Exchange and demand reactions in Homo sapiens
Subsystem of reconA (resendislab/Modeling_Heterogeneity_Cancer_Metabolism_MICOM), a genome-scale metabolic model of Homo sapiens. It holds 4 reactions.

Boundary reactions, cytoplasm, leaves the system: Biomass: total.

Boundary reactions, extracellular space, both ways: fumarate(2-); 5'-xanthylate(2-).

Boundary reactions, cytoplasm, enters the system: other component of biomass.